A KEGG organism pathway
Organism: Novosphingobium olei (Prokaryotes > Bacteria > Alphaproteobacteria > Novosphingobium)
The steps and any description are KEGG's general ones. This genome's genes are matched to them by orthology.
Only part of this genome's gene assignments is listed here. (part 2 of 2)

Further reactions
* L-Methionine <=> S-Adenosyl-L-methionine. Orthophosphate + Diphosphate + S-Adenosyl-L-methionine <=> ATP + L-Methionine + H2O (R00177, EC 2.5.1.6). Catalysed by S-adenosylmethionine synthetase: metK (NSDW_35720).
* 1-(2-Carboxyphenylamino)-1-deoxy-D-ribulose 5-phosphate <=> Indoleglycerol phosphate. 1-(2-Carboxyphenylamino)-1-deoxy-D-ribulose 5-phosphate <=> Indoleglycerol phosphate + CO2 + H2O (R03508, EC 4.1.1.48). Catalysed by indole-3-glycerol phosphate synthase: trpC (NSDW_17900).
* Indoleglycerol phosphate <=> L-Tryptophan. L-Serine + Indoleglycerol phosphate <=> L-Tryptophan + D-Glyceraldehyde 3-phosphate + H2O (R02722, EC 4.2.1.20). Catalysed by tryptophan synthase alpha chain: trpA.
* 3-Methyl-2-oxobutanoic acid <=> 2-Dehydropantoate. 5,10-Methylenetetrahydrofolate + 3-Methyl-2-oxobutanoic acid + H2O <=> Tetrahydrofolate + 2-Dehydropantoate (R01226, EC 2.1.2.11). Catalysed by 3-methyl-2-oxobutanoate hydroxymethyltransferase: panB (NSDW_18140).
* (R)-Pantoate + beta-Alanine <=> Pantothenate. ATP + (R)-Pantoate + beta-Alanine <=> AMP + Diphosphate + Pantothenate (R02473, EC 6.3.2.1). Catalysed by pantoate--beta-alanine ligase: panC (NSDW_36810).
* delta-Carotene <=> alpha-Carotene (R06962, EC 5.5.1.19). Catalysed by lycopene beta-cyclase: crtY.
* Phenylpyruvate <=> L-Phenylalanine. L-Phenylalanine + 2-Oxoglutarate <=> Phenylpyruvate + L-Glutamate (R00694, EC 2.6.1.1, 2.6.1.57, 2.6.1.9). Catalysed by aspartate aminotransferase: NSDW_33540; histidinol-phosphate aminotransferase: hisC; aromatic-amino-acid transaminase: NSDW_31900.
* Prephenate <=> L-Arogenate. Oxaloacetate + L-Arogenate <=> L-Aspartate + Prephenate (R01731, EC 2.6.1.57). Catalysed by aromatic-amino-acid transaminase: NSDW_31900.
* O-Acetyl-L-serine + Hydrogen sulfide <=> L-Cysteine. O-Acetyl-L-serine + Hydrogen sulfide <=> L-Cysteine + Acetate (R00897, EC 2.5.1.47). Catalysed by cysteine synthase: NSDW_23450.
* L-Histidine => Hercynine. L-Histidine + 3 S-Adenosyl-L-methionine + H+ <=> Hercynine + 3 S-Adenosyl-L-homocysteine (R01169, EC 2.1.1.44). Catalysed by L-histidine Nalpha-methyltransferase: egtD (NSDW_15780).
* trans,trans-Farnesyl diphosphate <=> di-trans,poly-cis-Undecaprenyl diphosphate. trans,trans-Farnesyl diphosphate + 8 Isopentenyl diphosphate <=> di-trans,poly-cis-Undecaprenyl diphosphate + 8 Diphosphate (R06447, EC 2.5.1.31). Catalysed by undecaprenyl diphosphate synthase: uppS (NSDW_28540).
* Acyl-carrier protein + Malonyl-CoA <=> Malonyl-[acyl-carrier protein]. Malonyl-CoA + Acyl-carrier protein <=> CoA + Malonyl-[acyl-carrier protein] (R01626, EC 2.3.1.39). Catalysed by [acyl-carrier-protein] S-malonyltransferase: fabD (NSDW_17480).
* Acetyl-CoA <=> Malonyl-CoA. ATP + Acetyl-CoA + HCO3- <=> ADP + Orthophosphate + Malonyl-CoA (R00742, EC 6.4.1.2). Catalysed by acetyl-CoA carboxylase, biotin carboxylase subunit: accC (NSDW_18600); acetyl-CoA carboxylase carboxyl transferase subunit beta: accD (NSDW_17780); acetyl-CoA carboxylase biotin carboxyl carrier protein: accB (NSDW_18590).
* Acetate <=> Acetyl-CoA. ATP + Acetate + CoA <=> AMP + Diphosphate + Acetyl-CoA (R00235, EC 6.2.1.1). Catalysed by acetyl-CoA synthetase: acs (NSDW_30410).
* cis-beta-D-Glucosyl-2-hydroxycinnamate <=> cis-2-Hydroxycinnamate. cis-beta-D-Glucosyl-2-hydroxycinnamate + H2O <=> cis-2-Hydroxycinnamate + D-Glucose (R04998, EC 3.2.1.21). Catalysed by beta-glucosidase: NSDW_30020.
* Acetaldehyde <=> Acetate. Acetaldehyde + NADP+ + H2O <=> Acetate + NADPH + H+ (R00711, EC 1.2.1.-). Catalysed by aldehyde dehydrogenase: NSDW_34090.
* Malonyl-CoA <=> Dodecanoyl-[acyl-carrier protein]. Malonyl-CoA + Acetyl-CoA <=> Dodecanoyl-[acyl-carrier protein] (R11671). Catalysed by 3-oxoacyl-[acyl-carrier protein] reductase: NSDW_22980; enoyl-[acyl-carrier protein] reductase I: fabI (NSDW_34290); [acyl-carrier-protein] S-malonyltransferase: fabD.
* L-Aspartate <=> Oxaloacetate. L-Aspartate + 2-Oxoglutarate <=> Oxaloacetate + L-Glutamate (R00355, EC 2.6.1.1). Catalysed by aspartate aminotransferase: NSDW_33540.
* Oxaloacetate <=> Phosphoenolpyruvate. ATP + Oxaloacetate <=> ADP + Phosphoenolpyruvate + CO2 (R00341, EC 4.1.1.49). Catalysed by phosphoenolpyruvate carboxykinase (ATP): NSDW_07320.
* Pyruvate <=> Phosphoenolpyruvate. ATP + Pyruvate <=> ADP + Phosphoenolpyruvate (R00200, EC 2.7.1.40). Catalysed by pyruvate kinase: pyk (NSDW_33720).
* Pyruvate <=> Acetyl-CoA. Pyruvate + CoA + NAD+ <=> Acetyl-CoA + CO2 + NADH + H+ (R00209, EC 1.2.1.104). Catalysed by pyruvate dehydrogenase E1 component subunit alpha: pdhA (NSDW_16490); dihydrolipoyl dehydrogenase: lpdA.
* Pyruvate <=> Acetyl-CoA. 2 Reduced ferredoxin + Acetyl-CoA + CO2 + 2 H+ <=> 2 Oxidized ferredoxin + Pyruvate + CoA (R01196, EC 1.2.7.11). Catalysed by 2-oxoglutarate/2-oxoacid ferredoxin oxidoreductase subunit alpha: NSDW_14320.
* Sinapyl alcohol <=> Syringyl lignin (R03919, EC 1.11.1.21). Catalysed by catalase-peroxidase: katG (NSDW_15890).
* L-Tyrosine <=> 3-(4-Hydroxyphenyl)pyruvate. L-Tyrosine + 2-Oxoglutarate <=> 3-(4-Hydroxyphenyl)pyruvate + L-Glutamate (R00734, EC 2.6.1.1, 2.6.1.57, 2.6.1.9). Catalysed by aspartate aminotransferase: NSDW_33540; histidinol-phosphate aminotransferase: hisC; aromatic-amino-acid transaminase: NSDW_31900.
* Coniferyl alcohol <=> Guaiacyl lignin (R02596, EC 1.11.1.21). Catalysed by catalase-peroxidase: katG.
* 4-Coumaryl alcohol <=> p-Hydroxyphenyl lignin (R04007, EC 1.11.1.21). Catalysed by catalase-peroxidase: katG.
* all-trans-Neurosporene <=> beta-Zeacarotene (R04801, EC 5.5.1.19). Catalysed by lycopene beta-cyclase: crtY.
* Dimethylallyl diphosphate <=> tRNA containing 6-isopentenyladenosine. Dimethylallyl diphosphate + tRNA adenine <=> Diphosphate + tRNA containing 6-isopentenyladenosine (R01122, EC 2.5.1.75). Catalysed by tRNA dimethylallyltransferase: miaA (NSDW_19590).
* Dimethylallyl diphosphate <=> 1-Hydroxy-2-methyl-2-butenyl 4-diphosphate. Dimethylallyl diphosphate + 2 Oxidized ferredoxin + H2O <=> 1-Hydroxy-2-methyl-2-butenyl 4-diphosphate + 2 Reduced ferredoxin + 2 H+ (R08210, EC 1.17.7.4). Catalysed by 4-hydroxy-3-methylbut-2-en-1-yl diphosphate reductase: ispH.
* Menaquinone <=> Menaquinol. Menaquinone + H+ + NADH <=> Menaquinol + NAD+ (R02964, EC 1.6.5.2). Catalysed by NAD(P)H dehydrogenase (quinone): wrbA (NSDW_24620).
* Phylloquinol <=> Phylloquinone. Phylloquinone + NADH + H+ <=> Phylloquinol + NAD+ (R03816, EC 1.6.5.2). Catalysed by NAD(P)H dehydrogenase (quinone): wrbA.
* 2-Oxoglutarate <=> Succinyl-CoA. 2 Reduced ferredoxin + Succinyl-CoA + CO2 + 2 H+ <=> 2 Oxidized ferredoxin + 2-Oxoglutarate + CoA (R01197, EC 1.2.7.11, 1.2.7.3). Catalysed by 2-oxoglutarate/2-oxoacid ferredoxin oxidoreductase subunit alpha: NSDW_14320.
* 2-Oxoglutarate <=> Succinyl-CoA. 2-Oxoglutarate + CoA + NAD+ <=> Succinyl-CoA + CO2 + NADH + H+ (R08549, EC 1.2.1.105). Catalysed by dihydrolipoyl dehydrogenase: lpdA; 2-oxoglutarate dehydrogenase E2 component (dihydrolipoamide succinyltransferase): odhB (NSDW_07930).
* L-Glutamate <=> 2-Oxoglutarate. 2 L-Glutamate + NADP+ <=> L-Glutamine + 2-Oxoglutarate + NADPH + H+ (R00114, EC 1.4.1.13). Catalysed by glutamate synthase (NADPH) large chain: gltB (NSDW_00640).
* L-Glutamate <=> L-Glutamyl 5-phosphate. ATP + L-Glutamate <=> ADP + L-Glutamyl 5-phosphate (R00239, EC 2.7.2.11). Catalysed by glutamate 5-kinase: proB (NSDW_27190).
* L-Glutamate <=> N-Acetyl-L-glutamate. Acetyl-CoA + L-Glutamate <=> CoA + N-Acetyl-L-glutamate (R00259, EC 2.3.1.1). Catalysed by glutamate N-acetyltransferase / amino-acid N-acetyltransferase: argJ (NSDW_11230).
* N-Acetyl-L-glutamate <=> N-Acetyl-L-glutamate 5-phosphate. ATP + N-Acetyl-L-glutamate <=> ADP + N-Acetyl-L-glutamate 5-phosphate (R02649, EC 2.7.2.8). Catalysed by acetylglutamate kinase: argB (NSDW_00380).
* Uroporphyrinogen I <=> Coproporphyrinogen I. Uroporphyrinogen I <=> Coproporphyrinogen I + 4 CO2 (R04972, EC 4.1.1.37). Catalysed by uroporphyrinogen decarboxylase: hemE.
* 3-Phospho-D-glycerate <=> 3-Phosphonooxypyruvate. 3-Phospho-D-glycerate + NAD+ <=> 3-Phosphonooxypyruvate + NADH + H+ (R01513, EC 1.1.1.95). Catalysed by D-3-phosphoglycerate dehydrogenase / 2-oxoglutarate reductase: serA (NSDW_21710).
* L-Serine <=> O-Phospho-L-serine. O-Phospho-L-serine + H2O <=> L-Serine + Orthophosphate (R00582, EC 3.1.3.3). Catalysed by phosphoserine phosphatase: serB (NSDW_19580).
* L-Cystathionine <=> L-Homocysteine. L-Cystathionine + H2O <=> L-Homocysteine + Ammonia + Pyruvate (R01286, EC 4.4.1.13). Catalysed by cysteine-S-conjugate beta-lyase: metC (NSDW_27020).
* L-Homocysteine <=> L-Methionine. 5-Methyltetrahydrofolate + L-Homocysteine <=> Tetrahydrofolate + L-Methionine (R00946, EC 2.1.1.13). Catalysed by 5-methyltetrahydrofolate--homocysteine methyltransferase: metH (NSDW_33460).
* 2-(2'-Methylthio)ethylmalic acid <=> 3-(2'-Methylthio)ethylmalic acid (R08620, EC 4.2.1.170). Catalysed by 3-isopropylmalate/(R)-2-methylmalate dehydratase large subunit: leuC.
* 2-Phospho-D-glycerate <=> Phosphoenolpyruvate. 2-Phospho-D-glycerate <=> Phosphoenolpyruvate + H2O (R00658, EC 4.2.1.11). Catalysed by enolase 1/2/3: eno (NSDW_19200).
* 2-Phospho-D-glycerate <=> 3-Phospho-D-glycerate (R01518, EC 5.4.2.11). Catalysed by 2,3-bisphosphoglycerate-dependent phosphoglycerate mutase: gpmA (NSDW_36590).
* Ammonia <=> L-Glutamine. L-Glutamine + H2O <=> L-Glutamate + Ammonia (R00256, EC 3.5.1.2, 6.3.5.5). Catalysed by carbamoyl-phosphate synthase large subunit: carB; carbamoyl-phosphate synthase small subunit: carA; phosphoribosylformylglycinamidine synthase subunit PurQ / glutaminase: purQ (NSDW_25140).
* L-Proline <=> (S)-1-Pyrroline-5-carboxylate. L-Proline + NAD+ <=> (S)-1-Pyrroline-5-carboxylate + NADH + H+ (R01248, EC 1.5.1.2). Catalysed by pyrroline-5-carboxylate reductase: proC (NSDW_27230).
* L-Proline <=> (S)-1-Pyrroline-5-carboxylate. L-Proline + NADP+ <=> (S)-1-Pyrroline-5-carboxylate + NADPH + H+ (R01251, EC 1.5.1.2). Catalysed by pyrroline-5-carboxylate reductase: proC.
* ATP + Glycerol <=> ADP + sn-Glycerol 3-phosphate (R00847, EC 2.7.1.30). Catalysed by glycerol kinase: glpK (NSDW_07160).
* ADP <=> ATP. ATP + NDP <=> ADP + Nucleoside triphosphate (R00331, EC 2.7.4.6). Catalysed by nucleoside-diphosphate kinase: ndk (NSDW_31350).
* N-Acetyl-L-glutamate 5-semialdehyde <=> N-Acetyl-L-glutamate 5-phosphate. N-Acetyl-L-glutamate 5-semialdehyde + Orthophosphate + NADP+ <=> N-Acetyl-L-glutamate 5-phosphate + NADPH + H+ (R03443, EC 1.2.1.38). Catalysed by N-acetyl-gamma-glutamyl-phosphate reductase: argC (NSDW_27510).
* sn-Glycerol 3-phosphate <=> 1-Acyl-sn-glycerol 3-phosphate. Acyl phosphate + sn-Glycerol 3-phosphate <=> 1-Acyl-sn-glycerol 3-phosphate + Orthophosphate (R12241, EC 2.3.1.275). Catalysed by acyl phosphate:glycerol-3-phosphate acyltransferase: plsY (NSDW_14770).
* D-Ribulose 5-phosphate <=> D-Xylulose 5-phosphate (R01529, EC 5.1.3.1). Catalysed by ribulose-phosphate 3-epimerase: rpe (NSDW_34690).
* 2-Polyprenyl-6-methoxy-1,4-benzoquinone <=> 2-Polyprenyl-3-methyl-6-methoxy-1,4-benzoquinone. 2-Polyprenyl-6-methoxy-1,4-benzoquinone + S-Adenosyl-L-methionine <=> 2-Polyprenyl-3-methyl-6-methoxy-1,4-benzoquinone + S-Adenosyl-L-homocysteine (R08774). Catalysed by demethylmenaquinone methyltransferase / 2-methoxy-6-polyprenyl-1,4-benzoquinol methylase: NSDW_03650.
* 2-Polyprenyl-3-methyl-6-methoxy-1,4-benzoquinone <=> 2-Polyprenyl-3-methyl-5-hydroxy-6-methoxy-1,4-benzoquinone. 2-Polyprenyl-3-methyl-6-methoxy-1,4-benzoquinone + Reduced acceptor + Oxygen <=> 2-Polyprenyl-3-methyl-5-hydroxy-6-methoxy-1,4-benzoquinone + Acceptor + H2O (R08775, EC 1.14.13.-). Catalysed by 3-demethoxyubiquinol 3-hydroxylase: NSDW_06860.
* D-Glyceraldehyde 3-phosphate <=> Glycerone phosphate (R01015, EC 5.3.1.1). Catalysed by triosephosphate isomerase (TIM): tpiA (NSDW_17850).
* D-Glyceraldehyde 3-phosphate <=> 3-Phospho-D-glyceroyl phosphate. D-Glyceraldehyde 3-phosphate + Orthophosphate + NAD+ <=> 3-Phospho-D-glyceroyl phosphate + NADH + H+ (R01061, EC 1.2.1.12). Catalysed by glyceraldehyde 3-phosphate dehydrogenase (phosphorylating): gap (NSDW_12210).
* D-Glyceraldehyde 3-phosphate + D-Fructose 6-phosphate <=> D-Erythrose 4-phosphate + D-Xylulose 5-phosphate. D-Fructose 6-phosphate + D-Glyceraldehyde 3-phosphate <=> D-Erythrose 4-phosphate + D-Xylulose 5-phosphate (R01067, EC 2.2.1.1). Catalysed by transketolase: tkt (NSDW_12200).
* D-Glyceraldehyde 3-phosphate + Sedoheptulose 7-phosphate <=> D-Xylulose 5-phosphate + D-Ribose 5-phosphate. Sedoheptulose 7-phosphate + D-Glyceraldehyde 3-phosphate <=> D-Ribose 5-phosphate + D-Xylulose 5-phosphate (R01641, EC 2.2.1.1). Catalysed by transketolase: tkt.
* D-Ribose 5-phosphate <=> D-Ribulose 5-phosphate (R01056, EC 5.3.1.6). Catalysed by ribose 5-phosphate isomerase B: rpiB (NSDW_19340).
* D-Glyceraldehyde 3-phosphate + Sedoheptulose 7-phosphate <=> D-Erythrose 4-phosphate + D-Fructose 6-phosphate. Sedoheptulose 7-phosphate + D-Glyceraldehyde 3-phosphate <=> D-Erythrose 4-phosphate + D-Fructose 6-phosphate (R08575, EC 2.2.1.2). Catalysed by transaldolase: fsa (NSDW_25120).
* D-Fructose 6-phosphate <=> D-Fructose 1,6-bisphosphate. D-Fructose 1,6-bisphosphate + H2O <=> D-Fructose 6-phosphate + Orthophosphate (R00762, EC 3.1.3.11). Catalysed by fructose-1,6-bisphosphatase II / sedoheptulose-1,7-bisphosphatase: glpX (NSDW_33950).
* 2-Oxoadipate <=> Glutaryl-CoA. 2-Oxoadipate + CoA + NAD+ <=> Glutaryl-CoA + CO2 + NADH + H+ (R01933, EC 1.2.1.-). Catalysed by dihydrolipoyl dehydrogenase: lpdA; 2-oxoglutarate dehydrogenase E2 component (dihydrolipoamide succinyltransferase): odhB.
* Indole <=> L-Tryptophan. L-Serine + Indole <=> L-Tryptophan + H2O (R00674, EC 4.2.1.20). Catalysed by tryptophan synthase alpha chain: trpA.
* Urea <=> Urea-1-carboxylate. ATP + Urea + HCO3- <=> ADP + Orthophosphate + Urea-1-carboxylate (R00774, EC 6.3.4.6). Catalysed by urea/guanidine carboxylase: uca (NSDW_06970).
* Urea-1-carboxylate <=> CO2. Urea-1-carboxylate + H2O <=> 2 CO2 + 2 Ammonia (R00005, EC 3.5.1.54). Catalysed by allophanate hydrolase: atzF (NSDW_06960).
* Agmatine <=> N-Carbamoylputrescine. Agmatine + H2O <=> N-Carbamoylputrescine + Ammonia (R01416, EC 3.5.3.12). Catalysed by agmatine deiminase: NSDW_32090.
* (S)-Malate <=> Fumarate. (S)-Malate <=> Fumarate + H2O (R01082, EC 4.2.1.2). Catalysed by fumarate hydratase, class I: NSDW_35290; fumarate hydratase, class II: fumC (NSDW_33450).
* alpha-D-Glucose 6-phosphate <=> beta-D-Glucose 6-phosphate (R02739, EC 5.3.1.9). Catalysed by glucose-6-phosphate isomerase: pgi (NSDW_14870).
* beta-D-Glucose 6-phosphate <=> D-Glucono-1,5-lactone 6-phosphate. beta-D-Glucose 6-phosphate + NADP+ <=> D-Glucono-1,5-lactone 6-phosphate + NADPH + H+ (R02736, EC 1.1.1.363, 1.1.1.49). Catalysed by glucose-6-phosphate 1-dehydrogenase: zwf (NSDW_16660).
* beta-D-Glucose 6-phosphate <=> D-Glucono-1,5-lactone 6-phosphate. beta-D-Glucose 6-phosphate + NAD+ <=> D-Glucono-1,5-lactone 6-phosphate + NADH + H+ (R10907, EC 1.1.1.363). Catalysed by glucose-6-phosphate 1-dehydrogenase: zwf.
* alpha-D-Glucose 6-phosphate <=> beta-D-Fructose 6-phosphate (R02740, EC 5.3.1.9). Catalysed by glucose-6-phosphate isomerase: pgi.
* alpha-D-Glucose 6-phosphate <=> D-Fructose 6-phosphate (R13199, EC 5.3.1.9). Catalysed by glucose-6-phosphate isomerase: pgi.
* D-Glucose 6-phosphate <=> D-Fructose 6-phosphate (R00771, EC 5.3.1.9). Catalysed by glucose-6-phosphate isomerase: pgi.
* Starch <=> Maltose + Dextrin. Starch <=> Dextrin + Maltose (R02112, EC 3.2.1.1). Catalysed by alpha-amylase: amyA (NSDW_17050).
* Maltodextrin <=> Maltose. Maltodextrin + H2O <=> Maltose (R11262, EC 3.2.1.1). Catalysed by alpha-amylase: amyA.
* L-Homoserine <=> O-Succinyl-L-homoserine. Succinyl-CoA + L-Homoserine <=> CoA + O-Succinyl-L-homoserine (R01777, EC 2.3.1.46). Catalysed by homoserine O-succinyltransferase/O-acetyltransferase: metA (NSDW_04080).
* Succinate <=> Succinyl-CoA. ATP + Succinate + CoA <=> ADP + Orthophosphate + Succinyl-CoA (R00405, EC 6.2.1.5). Catalysed by succinyl-CoA synthetase alpha subunit: sucD (NSDW_36450); succinyl-CoA synthetase beta subunit: sucC (NSDW_36460).
* Succinate <=> Fumarate. Quinone + Succinate <=> Hydroquinone + Fumarate (R02164, EC 1.3.5.1). Catalysed by succinate dehydrogenase flavoprotein subunit: sdhA (NSDW_14220); succinate dehydrogenase iron-sulfur subunit: NSDW_20350; succinate dehydrogenase cytochrome b subunit: sdhC (NSDW_14200); succinate dehydrogenase membrane anchor subunit: sdhD (NSDW_14210).
* L-Threonine <=> Glycine. L-Threonine <=> Glycine + Acetaldehyde (R00751, EC 4.1.2.48). Catalysed by threonine aldolase: NSDW_36630.
* Fe-coproporphyrin III <=> Coproporphyrin III. Fe-coproporphyrin III + 2 H+ <=> Coproporphyrin III + Fe2+ (R11329, EC 4.99.1.9). Catalysed by protoporphyrin/coproporphyrin ferrochelatase: hemH.
* Aminofructose 6-phosphate <=> Iminoerythrose 4-phosphate. Aminofructose 6-phosphate + D-Ribose 5-phosphate <=> Iminoerythrose 4-phosphate + Sedoheptulose 7-phosphate (R06590, EC 2.2.1.1). Catalysed by transketolase: tkt.
* IMP <=> 1-(5'-Phosphoribosyl)-5-formamido-4-imidazolecarboxamide. IMP + H2O <=> 1-(5'-Phosphoribosyl)-5-formamido-4-imidazolecarboxamide (R01127, EC 3.5.4.10). Catalysed by phosphoribosylaminoimidazolecarboxamide formyltransferase / IMP cyclohydrolase: purH (NSDW_34710).
* IMP <=> Xanthosine 5'-phosphate. IMP + NAD+ + H2O <=> Xanthosine 5'-phosphate + NADH + H+ (R01130, EC 1.1.1.205). Catalysed by IMP dehydrogenase: guaB (NSDW_14270).
* L-Asparagine <=> L-Aspartate. L-Asparagine + H2O <=> L-Aspartate + Ammonia (R00485, EC 3.5.1.1). Catalysed by L-asparaginase / beta-aspartyl-peptidase: NSDW_33840.
* Sulfate <=> Adenylyl sulfate. ATP + Sulfate <=> Diphosphate + Adenylyl sulfate (R00529, EC 2.7.7.4). Catalysed by bifunctional enzyme CysN/CysC: cysN (NSDW_09610); sulfate adenylyltransferase subunit 2: cysD (NSDW_09620).
* Ethanol <=> Acetaldehyde. Ethanol + NAD+ <=> Acetaldehyde + NADH + H+ (R00754, EC 1.1.1.1). Catalysed by S-(hydroxymethyl)glutathione dehydrogenase / alcohol dehydrogenase: NSDW_15340.
* 5-Phosphoribosylamine <=> 5-Phospho-alpha-D-ribose 1-diphosphate. 5-Phosphoribosylamine + Diphosphate + L-Glutamate <=> L-Glutamine + 5-Phospho-alpha-D-ribose 1-diphosphate + H2O (R01072, EC 2.4.2.14). Catalysed by amidophosphoribosyltransferase: purF (NSDW_14400).
* Butanoyl-CoA <=> Crotonoyl-CoA. Butanoyl-CoA + FAD <=> FADH2 + Crotonoyl-CoA (R01175, EC 1.3.8.7). Catalysed by acyl-CoA dehydrogenase: NSDW_28020, NSDW_35210.
* Apo-[acyl-carrier protein] <=> Acyl-carrier protein. CoA + Apo-[acyl-carrier protein] <=> Adenosine 3',5'-bisphosphate + Acyl-carrier protein (R01625, EC 2.7.8.7). Catalysed by holo-[acyl-carrier protein] synthase: acpS (NSDW_26790).
* Prunasin <=> Mandelonitrile. Prunasin + H2O <=> Mandelonitrile + D-Glucose (R02558, EC 3.2.1.21). Catalysed by beta-glucosidase: NSDW_30020.
* Prunasin <=> Amygdalin. Prunasin + D-Glucose <=> Amygdalin + H2O (R02985, EC 3.2.1.21). Catalysed by beta-glucosidase: NSDW_30020.
* (S)-2-Methylbutanoyl-CoA <=> 2-Methylbut-2-enoyl-CoA. (S)-2-Methylbutanoyl-CoA + Acceptor <=> 2-Methylbut-2-enoyl-CoA + Reduced acceptor (R03172, EC 1.3.8.7). Catalysed by acyl-CoA dehydrogenase: NSDW_28020, NSDW_35210.
* Links (S)-2-Methylbutanoyl-CoA and CoA. (S)-2-Methylbutanoyl-CoA + Enzyme N6-(dihydrolipoyl)lysine <=> CoA + [Dihydrolipoyllysine-residue (2-methylpropanoyl)transferase] S-(2-methylbutanoyl)dihydrolipoyllysine (R03174, EC 2.3.1.168). Catalysed by 2-oxoisovalerate dehydrogenase E2 component (dihydrolipoyl transacylase): NSDW_12150.
* 5-Phosphoribosylamine <=> 5'-Phosphoribosylglycinamide. ATP + 5-Phosphoribosylamine + Glycine <=> ADP + Orthophosphate + 5'-Phosphoribosylglycinamide (R04144, EC 6.3.4.13). Catalysed by phosphoribosylamine---glycine ligase: purD (NSDW_35430).
* 5'-Phosphoribosylglycinamide <=> 5'-Phosphoribosyl-N-formylglycinamide. 10-Formyltetrahydrofolate + 5'-Phosphoribosylglycinamide <=> Tetrahydrofolate + 5'-Phosphoribosyl-N-formylglycinamide (R04325, EC 2.1.2.2). Catalysed by phosphoribosylglycinamide formyltransferase 1: purN (NSDW_31300).
* 5'-Phosphoribosyl-N-formylglycinamide <=> 2-(Formamido)-N1-(5'-phosphoribosyl)acetamidine. ATP + 5'-Phosphoribosyl-N-formylglycinamide + L-Glutamine + H2O <=> ADP + Orthophosphate + 2-(Formamido)-N1-(5'-phosphoribosyl)acetamidine + L-Glutamate (R04463, EC 6.3.5.3). Catalysed by phosphoribosylformylglycinamidine synthase subunit PurS: purS (NSDW_25130); phosphoribosylformylglycinamidine synthase subunit PurQ / glutaminase: purQ; phosphoribosylformylglycinamidine synthase subunit PurL: purL (NSDW_19540).
* 2-(Formamido)-N1-(5'-phosphoribosyl)acetamidine <=> Aminoimidazole ribotide. ATP + 2-(Formamido)-N1-(5'-phosphoribosyl)acetamidine <=> ADP + Orthophosphate + Aminoimidazole ribotide (R04208, EC 6.3.3.1). Catalysed by phosphoribosylformylglycinamidine cyclo-ligase: purM (NSDW_31290).
* 5-Carboxyamino-1-(5-phospho-D-ribosyl)imidazole <=> 1-(5-Phospho-D-ribosyl)-5-amino-4-imidazolecarboxylate (R07405, EC 5.4.99.18). Catalysed by 5-(carboxyamino)imidazole ribonucleotide mutase: purE (NSDW_36580).
* 1-(5'-Phosphoribosyl)-5-amino-4-(N-succinocarboxamide)-imidazole <=> 1-(5'-Phosphoribosyl)-5-amino-4-imidazolecarboxamide. 1-(5'-Phosphoribosyl)-5-amino-4-(N-succinocarboxamide)-imidazole <=> Fumarate + 1-(5'-Phosphoribosyl)-5-amino-4-imidazolecarboxamide (R04559, EC 4.3.2.2). Catalysed by adenylosuccinate lyase: purB (NSDW_17690).
* 1-(5'-Phosphoribosyl)-5-amino-4-imidazolecarboxamide <=> 1-(5'-Phosphoribosyl)-5-formamido-4-imidazolecarboxamide. 10-Formyltetrahydrofolate + 1-(5'-Phosphoribosyl)-5-amino-4-imidazolecarboxamide <=> Tetrahydrofolate + 1-(5'-Phosphoribosyl)-5-formamido-4-imidazolecarboxamide (R04560, EC 2.1.2.3). Catalysed by phosphoribosylaminoimidazolecarboxamide formyltransferase / IMP cyclohydrolase: purH.
* 5'-Phosphoribosylglycinamide <=> 5'-Phosphoribosyl-N-formylglycinamide. Formate + ATP + 5'-Phosphoribosylglycinamide <=> ADP + Orthophosphate + 5'-Phosphoribosyl-N-formylglycinamide (R06974, EC 6.3.1.21). Catalysed by phosphoribosylglycinamide formyltransferase 2: purT (NSDW_03590).
* 2-Octaprenyl-6-methoxy-1,4-benzoquinone <=> 2-Octaprenyl-3-methyl-6-methoxy-1,4-benzoquinone. 2-Octaprenyl-6-methoxy-1,4-benzoquinone + S-Adenosyl-L-methionine <=> 2-Octaprenyl-3-methyl-6-methoxy-1,4-benzoquinone + S-Adenosyl-L-homocysteine (R04990). Catalysed by demethylmenaquinone methyltransferase / 2-methoxy-6-polyprenyl-1,4-benzoquinol methylase: NSDW_03650.
* 2-Octaprenyl-3-methyl-5-hydroxy-6-methoxy-1,4-benzoquinone <=> Ubiquinone-8. 2-Octaprenyl-3-methyl-5-hydroxy-6-methoxy-1,4-benzoquinone + S-Adenosyl-L-methionine <=> Ubiquinone-8 + S-Adenosyl-L-homocysteine (R05614, EC 2.1.1.64). Catalysed by 2-polyprenyl-6-hydroxyphenyl methylase / 3-demethylubiquinone-9 3-methyltransferase: ubiG.
* UDP-glucose <=> D-Glucose 1-phosphate. UTP + D-Glucose 1-phosphate <=> Diphosphate + UDP-glucose (R00289, EC 2.7.7.9). Catalysed by UTP--glucose-1-phosphate uridylyltransferase: galU (NSDW_00770).
* alpha,alpha'-Trehalose 6-phosphate <=> alpha,alpha-Trehalose. alpha,alpha'-Trehalose 6-phosphate + H2O <=> alpha,alpha-Trehalose + Orthophosphate (R02778, EC 3.1.3.12). Catalysed by trehalose 6-phosphate phosphatase: otsB (NSDW_16080).
* Enzyme N6-(dihydrolipoyl)lysine + NAD+ <=> Enzyme N6-(lipoyl)lysine + NADH + H+ (R07618, EC 1.8.1.4). Catalysed by dihydrolipoyl dehydrogenase: lpdA.

Other genes on the map
* ppdK (NSDW_18910): pyruvate, orthophosphate dikinase [K01006; EC 2.7.9.1]
* plsX (NSDW_24910): phosphate acyltransferase [K03621; EC 2.3.1.274]
* aguB (NSDW_02720): N-carbamoylputrescine amidase [K12251; EC 3.5.1.53]

Name of this pathway: Biosynthesis of secondary metabolites - Novosphingobium olei
KEGG pathway nol01110

Modules complete in this genome
* Valine/isoleucine biosynthesis, pyruvate => valine / 2-oxobutanoate => isoleucine (M00019)
* Cysteine biosynthesis, serine => cysteine (M00021)
* Shikimate pathway, phosphoenolpyruvate + erythrose-4P => chorismate (M00022)
* Tryptophan biosynthesis, chorismate => tryptophan (M00023)
* Phenylalanine biosynthesis, chorismate => phenylpyruvate => phenylalanine (M00024)
* Histidine biosynthesis, PRPP => histidine (M00026)
* Glyoxylate cycle (M00012)
* Leucine biosynthesis, 2-oxoisovalerate => 2-oxoisocaproate (M00432)
* dTDP-L-Rha biosynthesis, Glc-1P => dTDP-L-Rha (M00793)
* Zeaxanthin biosynthesis, lycopene => beta-carotene => zeaxanthin (M01045)
